Path2Models BMID000000142821: Fatty acid biosynthesis
Organism: Chlamydia trachomatis L2b/Ams2
43 reactions and 11 genes.
The model assigns no subsystems; reactions are grouped by the KEGG pathway of their KEGG reaction, so a group may be only a fragment of its pathway. Arrows are two-way because the pipeline did not curate directions.

- H(+) + NADH(2-) + (2E)-Octadecenoyl-[acp] ⇌ Octadecanoyl-[acyl-carrier protein] + NAD(+) in the intracellular. R07765 (EC 1.3.1.93), encoded by L2BAMS2_00105. KEGG R07765.
- H(+) + NADH(2-) + trans-Hexadec-2-enoyl-[acp] ⇌ NAD(+) + palmitoyl-[acyl-carrier protein] in the intracellular. Hexadecanoyl-[acyl-carrier protein]:malonyl-CoA C-acyltransferase(decarboxylating, oxoacyl- and enoyl-reducing) (EC 1.3.1.9, 2.3.1.86), encoded by L2BAMS2_00105. KEGG R04969.
- CO(2) + 3-Oxostearoyl-[acp] + holo-[acyl-carrier protein] ⇌ carboxyacetyl-[acyl-carrier protein] + palmitoyl-[acyl-carrier protein] in the intracellular. R07762 (EC 2.3.1.179, 2.3.1.199, 2.3.1.41), encoded by L2BAMS2_00818. KEGG R07762.
- H(+) + trans-Hexadec-2-enoyl-[acp] + NADPH ⇌ NADP(+) + palmitoyl-[acyl-carrier protein] in the intracellular. Hexadecanoyl-[acyl-carrier protein:malonyl-CoA C-acyltransferase(decarboxylating, oxoacyl- and enoyl-reducing and thioester-hydrolysing) (EC 1.3.1.10, 2.3.1.85), encoded by L2BAMS2_00105. KEGG R04970.
- H(+) + 3-Oxostearoyl-[acp] + NADPH ⇌ 3-Hydroxyoctadecanoyl-[acp] + NADP(+) in the intracellular. R07763 (EC 1.1.1.100), encoded by L2BAMS2_00242. KEGG R07763.
- H2O + (2E)-Octadecenoyl-[acp] ⇌ 3-Hydroxyoctadecanoyl-[acp] in the intracellular. R07764 (EC 4.2.1.134), encoded by L2BAMS2_00558. KEGG R07764.
- H(+) + 3-oxopalmitoyl-[acyl-carrier protein] + NADPH ⇌ (3R)-3-Hydroxypalmitoyl-[acyl-carrier protein] + NADP(+) in the intracellular. (3R)-3-Hydroxypalmitoyl-[acyl-carrier-protein]:NADP+ oxidoreductase (EC 1.1.1.100, 2.3.1.85, 2.3.1.86), encoded by L2BAMS2_00242. KEGG R04543.
- H2O + trans-Hexadec-2-enoyl-[acp] ⇌ (3R)-3-Hydroxypalmitoyl-[acyl-carrier protein] in the intracellular. (3R)-3-Hydroxypalmitoyl-[acyl-carrier-protein] hydro-lyase (EC 2.3.1.85, 2.3.1.86, 4.2.1.59, 4.2.1.61), encoded by L2BAMS2_00558. KEGG R04544.
- H(+) + 3-Oxotetradecanoyl-[acp] + NADPH ⇌ (3R)-3-Hydroxytetradecanoyl-[acyl-carrier protein] + NADP(+) in the intracellular. (3R)-3-Hydroxytetradecanoyl-[acyl-carrier-protein]:NADP+ oxidoreductase (EC 1.1.1.100, 2.3.1.85, 2.3.1.86), encoded by L2BAMS2_00242. KEGG R04566.
- H2O + trans-Tetradec-2-enoyl-[acp] ⇌ (3R)-3-Hydroxytetradecanoyl-[acyl-carrier protein] in the intracellular. (3R)-3-Hydroxypalmitoyl-[acyl-carrier-protein] hydro-lyase (EC 2.3.1.85, 2.3.1.86, 4.2.1.59, 4.2.1.61), encoded by L2BAMS2_00558. KEGG R04568.
- H(+) + 3-Oxododecanoyl-[acp] + NADPH ⇌ (R)-3-Hydroxydodecanoyl-[acp] + NADP(+) in the intracellular. (3R)-3-Hydroxydodecanoyl-[acyl-carrier-protein]:NADP+ oxidoreductase (EC 1.1.1.100, 2.3.1.85, 2.3.1.86), encoded by L2BAMS2_00242. KEGG R04964.
- H2O + trans-Dodec-2-enoyl-[acp] ⇌ (R)-3-Hydroxydodecanoyl-[acp] in the intracellular. (3R)-3-Hydroxybutanoyl-[acyl-carrier-protein] hydro-lyase (EC 2.3.1.85, 2.3.1.86, 4.2.1.58, 4.2.1.59, 4.2.1.60, 4.2.1.61), encoded by L2BAMS2_00558. KEGG R04965.
- H(+) + 3-Oxodecanoyl-[acp] + NADPH ⇌ (3R)-3-Hydroxydecanoyl-[acyl-carrier protein] + NADP(+) in the intracellular. (3R)-3-Hydroxydecanoyl-[acyl-carrier-protein]:NADP+ oxidoreductase (EC 1.1.1.100, 2.3.1.85, 2.3.1.86), encoded by L2BAMS2_00242. KEGG R04534.
- H2O + trans-Dec-2-enoyl-[acp] ⇌ (3R)-3-Hydroxydecanoyl-[acyl-carrier protein] in the intracellular. (3R)-3-Hydroxybutanoyl-[acyl-carrier-protein] hydro-lyase (EC 2.3.1.85, 2.3.1.86, 4.2.1.58, 4.2.1.59, 4.2.1.60, 4.2.1.61), encoded by L2BAMS2_00558. KEGG R04535.
- H(+) + 3-Oxooctanoyl-[acp] + NADPH ⇌ (3R)-3-Hydroxyoctanoyl-[acyl-carrier protein] + NADP(+) in the intracellular. (3R)-3-Hydroxyoctanoyl-[acyl-carrier-protein]:NADP+ oxidoreductase (EC 1.1.1.100, 2.3.1.85, 2.3.1.86), encoded by L2BAMS2_00242. KEGG R04536.
- H2O + trans-Oct-2-enoyl-[acp] ⇌ (3R)-3-Hydroxyoctanoyl-[acyl-carrier protein] in the intracellular. (3R)-3-Hydroxybutanoyl-[acyl-carrier-protein] hydro-lyase (EC 2.3.1.85, 2.3.1.86, 4.2.1.58, 4.2.1.59, 4.2.1.61), encoded by L2BAMS2_00558. KEGG R04537.
- H(+) + 3-Oxohexanoyl-[acp] + NADPH ⇌ (R)-3-Hydroxyhexanoyl-[acp] + NADP(+) in the intracellular. (3R)-3-Hydroxyhexanoyl-[acyl-carrier-protein]:NADP+ oxidoreductase (EC 1.1.1.100, 2.3.1.85, 2.3.1.86), encoded by L2BAMS2_00242. KEGG R04953.
- H2O + trans-Hex-2-enoyl-[acp] ⇌ (R)-3-Hydroxyhexanoyl-[acp] in the intracellular. (3R)-3-Hydroxybutanoyl-[acyl-carrier-protein] hydro-lyase (EC 2.3.1.85, 2.3.1.86, 4.2.1.58, 4.2.1.59), encoded by L2BAMS2_00558. KEGG R04954.
- H(+) + acetoacetyl-[acyl-carrier protein] + NADPH ⇌ NADP(+) + (3R)-3-Hydroxybutanoyl-[acyl-carrier protein] in the intracellular. (3R)-3-Hydroxybutanoyl-[acyl-carrier protein]:NADP+ oxidoreductase (EC 1.1.1.100, 2.3.1.85, 2.3.1.86), encoded by L2BAMS2_00242. KEGG R04533.
- H2O + But-2-enoyl-[acyl-carrier protein] ⇌ (3R)-3-Hydroxybutanoyl-[acyl-carrier protein] in the intracellular. (3R)-3-Hydroxybutanoyl-[acyl-carrier-protein] hydro-lyase (EC 4.2.1.58, 4.2.1.59), encoded by L2BAMS2_00558. KEGG R04428.
- H(+) + trans-Tetradec-2-enoyl-[acp] + NADPH ⇌ NADP(+) + myristoyl-[acyl-carrier protein] in the intracellular. Tetradecanoyl-[acyl-carrier protein]:malonyl-CoA C-acyltransferase(decarboxylating, oxoacyl- and enoyl-reducing and thioester-hydrolysing) (EC 1.3.1.10, 2.3.1.85), encoded by L2BAMS2_00105. KEGG R04967.
- CO(2) + 3-oxopalmitoyl-[acyl-carrier protein] + holo-[acyl-carrier protein] ⇌ carboxyacetyl-[acyl-carrier protein] + myristoyl-[acyl-carrier protein] in the intracellular. Tetradecanoyl-[acyl-carrier protein]:malonyl-[acyl-carrier-protein] C-acyltransferase (decarboxylating) (EC 2.3.1.179, 2.3.1.180, 2.3.1.41, 2.3.1.85, 2.3.1.86), encoded by L2BAMS2_00818. KEGG R04968.
- acetyl-[acyl-carrier protein] + carboxyacetyl-[acyl-carrier protein] ⇌ acetoacetyl-[acyl-carrier protein] + CO(2) + holo-[acyl-carrier protein] in the intracellular. Acyl-[acyl-carrier-protein]:malonyl-[acyl-carrier-protein] C-acyltransferase (decarboxylating) (EC 2.3.1.179, 2.3.1.180, 2.3.1.41, 2.3.1.85, 2.3.1.86), encoded by L2BAMS2_00244 or L2BAMS2_00818. KEGG R04355.
- CoA + acetyl-[acyl-carrier protein] ⇌ acetyl-CoA(4-) + holo-[acyl-carrier protein] in the intracellular. acetyl-CoA:[acyl-carrier-protein] S-acetyltransferase (EC 2.3.1.179, 2.3.1.180, 2.3.1.38, 2.3.1.41, 2.3.1.85, 2.3.1.86), encoded by L2BAMS2_00244 or MetaCyc_GJU4_863_MONOMER. KEGG R01624.
- CO(2) + 3-Oxotetradecanoyl-[acp] + holo-[acyl-carrier protein] ⇌ carboxyacetyl-[acyl-carrier protein] + a dodecanoyl-[acp] in the intracellular. dodecanoyl-[acyl-carrier-protein]:malonyl-[acyl-carrier-protein] C-acyltransferase (decarboxylating) (EC 2.3.1.179, 2.3.1.180, 2.3.1.41, 2.3.1.85, 2.3.1.86), encoded by L2BAMS2_00818. KEGG R04726.
- H(+) + NADH(2-) + trans-Dodec-2-enoyl-[acp] ⇌ a dodecanoyl-[acp] + NAD(+) in the intracellular. Dodecanoyl-[acyl-carrier protein]:malonyl-CoA C-acyltransferase(decarboxylating, oxoacyl- and enoyl-reducing) (EC 1.3.1.9, 2.3.1.86), encoded by L2BAMS2_00105. KEGG R04724.
- H(+) + trans-Dodec-2-enoyl-[acp] + NADPH ⇌ NADP(+) + a dodecanoyl-[acp] in the intracellular. Dodecanoyl-[acyl-carrier protein]: malonyl-CoA C-acyltransferase(decarboxylating, oxoacyl- and enoyl-reducing and thioester-hydrolysing) (EC 1.3.1.10, 2.3.1.85), encoded by L2BAMS2_00105. KEGG R04725.
- H2O + a dodecanoyl-[acp] ⇌ H(+) + laurate + holo-[acyl-carrier protein] in the intracellular. Dodecanoyl-[acyl-carrier-protein] hydrolase (EC 3.1.2.14, 3.1.2.21), no gene assigned. KEGG R04014.
- CO(2) + 3-Oxododecanoyl-[acp] + holo-[acyl-carrier protein] ⇌ decanoyl-[acyl-carrier protein] + carboxyacetyl-[acyl-carrier protein] in the intracellular. Decanoyl-[acyl-carrier protein]:malonyl-[acyl-carrier-protein] C-acyltransferase (decarboxylating) (EC 2.3.1.179, 2.3.1.180, 2.3.1.41, 2.3.1.85, 2.3.1.86), encoded by L2BAMS2_00818. KEGG R04963.
- H(+) + NADH(2-) + trans-Dec-2-enoyl-[acp] ⇌ decanoyl-[acyl-carrier protein] + NAD(+) in the intracellular. Decanoyl-[acyl-carrier protein]:malonyl-CoA C-acyltransferase(decarboxylating, oxoacyl- and enoyl-reducing) (EC 1.3.1.9, 2.3.1.86), encoded by L2BAMS2_00105. KEGG R04961.
- H(+) + trans-Dec-2-enoyl-[acp] + NADPH ⇌ decanoyl-[acyl-carrier protein] + NADP(+) in the intracellular. Decanoyl-[acyl-carrier protein]:malonyl-CoA C-acyltransferase(decarboxylating, oxoacyl- and enoyl-reducing and thioester-hydrolysing) (EC 1.3.1.10, 2.3.1.85), encoded by L2BAMS2_00105. KEGG R04962.
- H(+) + trans-Oct-2-enoyl-[acp] + NADPH ⇌ NADP(+) + octanoyl-[acyl-carrier protein] in the intracellular. Octanoyl-[acyl-carrier protein]:malonyl-CoA C-acyltransferase(decarboxylating, oxoacyl- and enoyl-reducing and thioester-hydrolysing) (EC 1.3.1.10, 2.3.1.85), encoded by L2BAMS2_00105. KEGG R04959.
- H(+) + trans-Hex-2-enoyl-[acp] + NADPH ⇌ Hexanoyl-[acp] + NADP(+) in the intracellular. Hexanoyl-[acyl-carrier protein]:oxoacyl- and enoyl-reducing and thioester-hydrolysing) (EC 1.3.1.10, 2.3.1.85), encoded by L2BAMS2_00105. KEGG R04956.
- CO(2) + 3-Oxooctanoyl-[acp] + holo-[acyl-carrier protein] ⇌ carboxyacetyl-[acyl-carrier protein] + Hexanoyl-[acp] in the intracellular. hexanoyl-[acyl-carrier protein]:malonyl-[acyl-carrier-protein] C-acyltransferase (decarboxylating) (EC 2.3.1.179, 2.3.1.180, 2.3.1.41, 2.3.1.85, 2.3.1.86), encoded by L2BAMS2_00818. KEGG R04957.
- H(+) + NADH(2-) + trans-Hex-2-enoyl-[acp] ⇌ Hexanoyl-[acp] + NAD(+) in the intracellular. Hexanoyl-[acyl-carrier protein]:malonyl-CoA C-acyltransferase(decarboxylating, oxoacyl- and enoyl-reducing) (EC 1.3.1.9, 2.3.1.86), encoded by L2BAMS2_00105. KEGG R04955.
- H(+) + NADH(2-) + trans-Tetradec-2-enoyl-[acp] ⇌ myristoyl-[acyl-carrier protein] + NAD(+) in the intracellular. Tetradecanoyl-[acyl-carrier protein]:malonyl-CoA C-acyltransferase(decarboxylating, oxoacyl- and enoyl-reducing) (EC 1.3.1.9, 2.3.1.86), encoded by L2BAMS2_00105. KEGG R04966.
- H(+) + NADH(2-) + trans-Oct-2-enoyl-[acp] ⇌ NAD(+) + octanoyl-[acyl-carrier protein] in the intracellular. Octanoyl-[acyl-carrier protein]:malonyl-CoA C-acyltransferase(decarboxylating, oxoacyl- and enoyl-reducing) (EC 1.3.1.9, 2.3.1.86), encoded by L2BAMS2_00105. KEGG R04958.
- H(+) + NADH(2-) + But-2-enoyl-[acyl-carrier protein] ⇌ Butyryl-[acp] + NAD(+) in the intracellular. Butyryl-[acyl-carrier protein]:malonyl-CoA C-acyltransferase(decarboxylating, oxoacyl- and enoyl-reducing) (EC 1.3.1.9, 2.3.1.86), encoded by L2BAMS2_00105. KEGG R04429.
- CO(2) + 3-Oxohexanoyl-[acp] + holo-[acyl-carrier protein] ⇌ carboxyacetyl-[acyl-carrier protein] + Butyryl-[acp] in the intracellular. butyryl-[acyl-carrier protein]:malonyl-[acyl-carrier-protein] C-acyltransferase (decarboxylating) (EC 2.3.1.179, 2.3.1.180, 2.3.1.41, 2.3.1.85, 2.3.1.86), encoded by L2BAMS2_00818. KEGG R04952.
- H(+) + But-2-enoyl-[acyl-carrier protein] + NADPH ⇌ Butyryl-[acp] + NADP(+) in the intracellular. Butyryl-[acyl-carrier protein]:malonyl-CoA C-acyltransferase(decarboxylating, oxoacyl- and enoyl-reducing and thioester-hydrolysing) (EC 1.3.1.10), encoded by L2BAMS2_00105. KEGG R04430.
- CO(2) + 3-Oxodecanoyl-[acp] + holo-[acyl-carrier protein] ⇌ carboxyacetyl-[acyl-carrier protein] + octanoyl-[acyl-carrier protein] in the intracellular. Octanoyl-[acyl-carrier protein]:malonyl-[acyl-carrier-protein] C-acyltransferase (decarboxylating) (EC 2.3.1.179, 2.3.1.180, 2.3.1.41, 2.3.1.85, 2.3.1.86), encoded by L2BAMS2_00818. KEGG R04960.
- CoA + carboxyacetyl-[acyl-carrier protein] ⇌ malonyl-CoA(5-) + holo-[acyl-carrier protein] in the intracellular. Malonyl-CoA:[acyl-carrier-protein] S-malonyltransferase (EC 2.3.1.0, 2.3.1.39, 2.3.1.85, 2.3.1.86), encoded by L2BAMS2_00243. KEGG R01626.
- H(+) + malonyl-CoA(5-) + ADP + phosphate ⇌ acetyl-CoA(4-) + ATP + bicarbonate in the intracellular. Acetyl-CoA:carbon-dioxide ligase (ADP-forming) (EC 6.4.1.2), encoded by L2BAMS2_00125 or L2BAMS2_00126 or L2BAMS2_00270 or L2BAMS2_00298. KEGG R00742.